beta-Alanine metabolism - Listeria monocytogenes WSLC1001 (serotype 1/2a)
KEGG pathway lmow00410
Organism: Listeria monocytogenes WSLC1001 (serotype 1/2a) (Prokaryotes > Bacteria > Bacilli > Listeria)
Projected from a reference pathway through KEGG orthologs, so not all of it need apply to this organism.
Class: Metabolism > Metabolism of other amino acids

[Reactions]
* 3-Oxopropanoate => Acetyl-CoA. 3-Oxopropanoate + CoA + NAD+ <=> Acetyl-CoA + CO2 + NADH + H+ (R00705, EC 1.2.1.18, 1.2.1.27). Catalysed by malonate-semialdehyde dehydrogenase (acetylating) / methylmalonate-semialdehyde dehydrogenase: AX10_10480.
* 3-Oxopropanoate => Acetyl-CoA. 3-Oxopropanoate + CoA + NADP+ <=> Acetyl-CoA + CO2 + NADPH + H+ (R00706, EC 1.2.1.18). Catalysed by malonate-semialdehyde dehydrogenase (acetylating) / methylmalonate-semialdehyde dehydrogenase: AX10_10480.
* beta-Alanine => Pantothenate. ATP + (R)-Pantoate + beta-Alanine <=> AMP + Diphosphate + Pantothenate (R02473, EC 6.3.2.1). Catalysed by pantoate--beta-alanine ligase: AX10_03745.
* L-Aspartate => beta-Alanine. L-Aspartate <=> beta-Alanine + CO2 (R00489, EC 4.1.1.11, 4.1.1.15). Catalysed by aspartate 1-decarboxylase: AX10_03740; glutamate decarboxylase: AX10_06235, AX10_10790, AX10_05790.
